One subsystem of Achromobacter xylosoxidans PCF1_G1418 (cristalzucsd/Achromobacter_xylosoxidans), a genome-scale metabolic model of Achromobacter xylosoxidans: 8 reactions and 19 genes.
The model file names no subsystems; reactions are grouped by the subsystem or pathway that their identifiers have in BiGG, VMH, KEGG or MetaCyc, so a group may be only a fragment of its pathway.

reaction | equation | compartment | EC | gene rule | PMID
Glycolaldehyde dehydrogenase | NAD+ + H2O + Glycolaldehyde => 2 H+ + Glycolate + NADH | cytoplasm | 1.2.1.21 | fig|222.450.peg.3147 or fig|222.450.peg.1347 or fig|222.450.peg.1347 or fig|222.450.peg.1347 or fig|222.450.peg.186 or fig|222.450.peg.5426 or fig|222.450.peg.2299 or fig|222.450.peg.1764 | -
Formyltetrahydrofolate deformylase | 10-Formyltetrahydrofolate + H2O => H+ + 5,6,7,8-Tetrahydrofolate + Formate | cytoplasm | 3.5.1.10 | fig|222.450.peg.755 | -
Glycine Cleavage System | NAD+ + 5,6,7,8-Tetrahydrofolate + Glycine => Ammonium + 5,10-Methylenetetrahydrofolate + NADH + CO2 | cytoplasm | 1.4.4.2, 1.8.1.4, 2.1.2.10 | (fig|222.450.peg.291 and fig|222.450.peg.5125 and fig|222.450.peg.5072 and fig|222.450.peg.4403 and fig|222.450.peg.2200) or (fig|222.450.peg.2391 and fig|222.450.peg.2393 and fig|222.450.peg.2392) | -
Methylenetetrahydrofolate dehydrogenase (NADP) | NADP+ + 5,10-Methylenetetrahydrofolate <=> 5,10-Methenyltetrahydrofolate + NADPH | cytoplasm | 1.5.1.5 | fig|222.450.peg.5077 | -
Methenyltetrahydrofolate cyclohydrolase | H2O + 5,10-Methenyltetrahydrofolate <=> 10-Formyltetrahydrofolate + H+ | cytoplasm | 3.5.4.9, 1.5.1.15 | fig|222.450.peg.5077 | -
Tetrahydrofolate aminomethyltransferase | H2O + 5,10-Methenyltetrahydrofolate => H+ + 5-Formyltetrahydrofolate | cytoplasm | 2.1.2.10 | fig|222.450.peg.2391 | -
Aminomethyltransferase | H+ + 5-Formyltetrahydrofolate => H2O + 5,10-Methenyltetrahydrofolate | cytoplasm | 2.1.2.10 | fig|222.450.peg.2391 or fig|222.450.peg.1968 | -
5,10-methylenetetrahydrofolate reductase (NADH) | 2 H+ + 5,10-Methylenetetrahydrofolate + NADH => 5-Methyltetrahydrofolate + NAD+ | cytoplasm | 1.5.1.20 | fig|222.450.peg.1447 or fig|222.450.peg.1962 | -

Genes: fig|222.450.peg.755, fig|222.450.peg.291, fig|222.450.peg.5125, fig|222.450.peg.5072, fig|222.450.peg.4403, fig|222.450.peg.2200, fig|222.450.peg.2391, fig|222.450.peg.2393, fig|222.450.peg.2392, fig|222.450.peg.5077, fig|222.450.peg.1447, fig|222.450.peg.1962, fig|222.450.peg.3147, fig|222.450.peg.1347, fig|222.450.peg.186, fig|222.450.peg.5426, fig|222.450.peg.2299, fig|222.450.peg.1764, fig|222.450.peg.1968

Subsystem: Folate Metabolism